Ether lipid metabolism - Halomonas sp. KO116
KEGG pathway hak00565
Organism: Halomonas sp. KO116 (Prokaryotes > Bacteria > other Gammaproteobacteria > Halomonas)
Derived from the reference map by orthology, which does not show that the pathway is active here.
Class: Metabolism > Lipid metabolism

Reactions:
O-1-Alk-1-enyl-2-acyl-sn-glycero-3-phosphoethanolamine => 1-(1-Alkenyl)-sn-glycero-3-phosphoethanolamine. O-1-Alk-1-enyl-2-acyl-sn-glycero-3-phosphoethanolamine + H2O <=> 1-(1-Alkenyl)-sn-glycero-3-phosphoethanolamine + Carboxylate (R07379, EC 3.1.1.4). Catalysed by phospholipase A1/A2: KO116_01707.
1-Radyl-2-acyl-sn-glycero-3-phosphocholine => 1-Organyl-2-lyso-sn-glycero-3-phosphocholine. 1-Radyl-2-acyl-sn-glycero-3-phosphocholine + H2O <=> 1-Organyl-2-lyso-sn-glycero-3-phosphocholine + Carboxylate (R07387, EC 3.1.1.4). Catalysed by phospholipase A1/A2: KO116_01707.
